1685.10 (emmamglass/ProbioticsAndWomensHealth): Phenylalanine, tyrosine and tryptophan biosynthesis
Organism: Bifidobacterium breve
16 reactions and 20 genes.
The model file names no subsystems; reactions are grouped by the subsystem or pathway that their identifiers have in BiGG, VMH, KEGG or MetaCyc, so a group may be only a fragment of its pathway.
Identifiers like bbrc:B7019_1865 are KEGG genes, often of other species, which seem to stand in for this genome's matching genes.

1. Dahpsyn-Rxn.N (rxn38069_c), EC 2.5.1.54, 4.1.2.15
   Phosphoenolpyruvate + D-Erythrose4-phosphate + H2O => DAHP + Phosphate  (cytosol)
   Genes: bbrc:B7019_1865 or bbrc:B7019_1866

2. 3-Dehydroquinate-Synthase-Rxn.D (rxn32559_c), EC 4.2.3.4
   DAHP => Phosphate + 5-Dehydroquinate  (cytosol)
   Genes: bbv:HMPREF9228_0959

3. 3-DEHYDROQUINATE-DEHYDRATASE-RXN (rxn30580_c), EC 4.2.1.10
   5-Dehydroquinate <=> 3-Dehydroshikimate + H2O  (cytosol)
   Genes: bbrj:B7017_0872

4. Shikimate 5-Dehydrogenase (rxn27110_c), EC 1.1.1.25, 1.1.1.282
   Shikimate + NADP <=> NADPH + H+ + 3-Dehydroshikimate  (cytosol)
   Genes: bbrc:B7019_1066

5. L-Arogenate hydro-lyase (decarboxylating) (rxn19253_c), EC 4.2.1.51, 4.2.1.91
   Pretyrosine + H+ => H2O + CO2 + L-Phenylalanine  (cytosol)
   Genes: vbr:A6E01_16510 or bbay:A4V04_08065 or vow:A9237_17550 or rga:RGR602_PC00587 or bvv:BHK69_04885 or blf:BLIF_1259

6. (1S,2R)-1-C-(Indol-3-Yl)Glycerol 3-Phosphate D-Glyceraldehyde-3-Phosphate-Lyase (rxn33281_c), EC 4.1.2.8, 4.2.1.20
   Indoleglycerol phosphate <=> Glyceraldehyde3-phosphate + indol  (cytosol)
   Genes: bbrc:B7019_1119 or bbrd:BBBR_0994

7. L-Serine hydro-lyase (adding indoleglycerol-phosphate) (rxn30979_c), EC 4.2.1.122, 4.2.1.20
   L-Serine + indol => L-Tryptophan + H2O  (cytosol)
   Genes: bbrc:B7019_1119 or bbrd:BBBR_0994

8. ATP:shikimate 3-phosphotransferase (rxn38710_c), EC 2.7.1.71
   ATP + Shikimate <=> ADP + H+ + 3-phosphoshikimate  (cytosol)
   Genes: bbv:HMPREF9228_0959

9. 3-Phosphoshikimate 1-Carboxyvinyltransferase (rxn33166_c), EC 2.5.1.19
   3-phosphoshikimate + Phosphoenolpyruvate => 5-O--1-Carboxyvinyl-3-phosphoshikimate + Phosphate  (cytosol)
   Genes: bbrj:B7017_0743

10. Chorismate Synthase (rxn32460_c), EC 4.2.3.5
   5-O--1-Carboxyvinyl-3-phosphoshikimate => Phosphate + Chorismate  (cytosol)
   Genes: bbrj:B7017_0870

11. Chorismate Mutase (rxn33299_c), EC 5.4.99.5
   Chorismate => Prephenate  (cytosol)
   Genes: bbru:Bbr_0287 or blf:BLIF_1259

12. Prephenate Dehydrogenase (rxn33078_c), EC 1.3.1.12
   NAD + Prephenate => NADH + CO2 + p-hydroxyphenylpyruvate  (cytosol)
   Genes: blj:BLD_0249

13. Prephenate Dehydratase (rxn33346_c), EC 4.2.1.51, 4.2.1.91
   H+ + Prephenate => H2O + CO2 + Phenylpyruvate  (cytosol)
   Genes: vbr:A6E01_16510 or bbay:A4V04_08065 or vow:A9237_17550 or rga:RGR602_PC00587 or bvv:BHK69_04885 or blf:BLIF_1259

14. ANS (rxn38043_c), EC 4.1.3.27
   L-Glutamine + Chorismate => Anthranilate + Pyruvate + L-Glutamate + H+  (cytosol)
   Genes: bbru:Bbr_1096

15. ANPRT (rxn38274_c), EC 2.4.2.18
   Anthranilate + PRPP => N-5-phosphoribosyl-anthranilate + PPi + H+  (cytosol)
   Genes: daa:AKL17_1428 or bbrc:B7019_1274

16. Chorismate Pyruvate-Lyase (Amino-Accepting; Anthranilate-Forming) (rxn32242_c), EC 4.1.3.27
   NH3 + Chorismate => H2O + Pyruvate + H+ + Anthranilate  (cytosol)
   Genes: bbru:Bbr_1096

Genes: bbrc:B7019_1865, bbrc:B7019_1866, bbru:Bbr_0287, blf:BLIF_1259, blj:BLD_0249, bbru:Bbr_1096, vbr:A6E01_16510, bbay:A4V04_08065, vow:A9237_17550, rga:RGR602_PC00587, bvv:BHK69_04885, bbrc:B7019_1119, bbrd:BBBR_0994, daa:AKL17_1428, bbrc:B7019_1274, bbrj:B7017_0743, bbrj:B7017_0872, bbrc:B7019_1066, bbv:HMPREF9228_0959, bbrj:B7017_0870